One subsystem of AGORA 1.03 Cellulosimicrobium cellulans J36, a genome-scale metabolic model of Cellulosimicrobium cellulans J36: 26 reactions and 20 genes.

1. alcohol dehydrogenase (ethanol), EC 1.1.1.1, 1.1.1.71
   ethanol + NAD+ <=> acetaldehyde + H+ + NADH  (cytosol)
   Genes: (g.216424.CDS.207 or g.216424.CDS.1167 or g.216424.CDS.430) or (g.216424.CDS.207 or g.216424.CDS.1167 or g.216424.CDS.430)

2. Aldehyde Dehydrogenase (Acetaldehyde, NAD), EC 1.2.1.3, 1.2.1.5
   acetaldehyde + H2O + NAD+ => acetate + 2 H+ + NADH  (cytosol)
   Genes: g.216424.CDS.1946

3. Acetyl Coenzyme A Synthetase, EC 6.2.1.1
   acetate + ATP + CoA => Acetyl-CoA + AMP + Diphosphate  (cytosol)
   Genes: g.216424.CDS.566

4. pyruvate dehydrogenase (dihydrolipoamide) reversible, EC 2.3.1.12, 2.3.1.168
   S-Acetyldihydrolipoamide + CoA <=> Acetyl-CoA + dihydrolipoamide  (cytosol)
   Genes: g.216424.CDS.677 or g.216424.CDS.1212

5. pyruvate dehydrogenase (dihydrolipoamide dehydrogenase)
   dihydrolipoamide + NAD+ => H+ + lipoamide + NADH  (cytosol)
   Genes: g.216424.CDS.2435 or g.216424.CDS.1796

6. pyruvate dehydrogenase (lipoamide), EC 1.2.4.1
   H+ + lipoamide + pyruvate => S-Acetyldihydrolipoamide + CO2  (cytosol)

7. Enolase, EC 4.2.1.11
   D-Glycerate 2-phosphate <=> H2O + Phosphoenolpyruvate  (cytosol)
   Genes: g.216424.CDS.2486

8. Pyruvate Kinase, EC 2.7.1.40
   ADP + H+ + Phosphoenolpyruvate => ATP + pyruvate  (cytosol)

9. L-Lactate Dehydrogenase, EC 1.1.1.27
   (S)-lactate + NAD+ <=> H+ + NADH + pyruvate  (cytosol)

10. Pyruvate,phosphate dikinase., EC 2.7.9.1
   ATP + phosphate + pyruvate => AMP + H+ + Phosphoenolpyruvate + Diphosphate  (cytosol)
   Genes: g.216424.CDS.613

11. fructose-1-phosphate kinase, EC 2.7.1.56
   ATP + D-Fructose 1-phosphate => ADP + D-Fructose 1,6-bisphosphate + H+  (cytosol)
   Genes: g.216424.CDS.1197 and g.216424.CDS.1197

12. Fructose-Bisphosphate Aldolase, EC 4.1.2.13
   D-Fructose 1,6-bisphosphate <=> Dihydroxyacetone phosphate + Glyceraldehyde 3-phosphate  (cytosol)
   Genes: g.216424.CDS.1393

13. Triose-Phosphate Isomerase, EC 5.3.1.1
   Dihydroxyacetone phosphate <=> Glyceraldehyde 3-phosphate  (cytosol)
   Genes: g.216424.CDS.1769

14. Glyceraldehyde-3-Phosphate Dehydrogenase, EC 1.2.1.12, 1.2.1.59
   Glyceraldehyde 3-phosphate + NAD+ + phosphate <=> 3-Phospho-D-glyceroyl phosphate + H+ + NADH  (cytosol)

15. Acylphosphatase, EC 3.6.1.7
   3-Phospho-D-glyceroyl phosphate + H2O => 3-Phospho-D-glycerate + H+ + phosphate  (cytosol)
   Genes: g.216424.CDS.2491

16. Phosphoglycerate Kinase, EC 2.7.2.3
   3-Phospho-D-glycerate + ATP <=> 3-Phospho-D-glyceroyl phosphate + ADP  (cytosol)

17. Diphosphoglyceromutase, EC 5.4.2.4
   3-Phospho-D-glyceroyl phosphate <=> 2,3-bisphosphonato-D-glycerate(5-) + H+  (cytosol)
   Genes: g.216424.CDS.92

18. Phosphoglycerate Mutase, EC 5.4.2.1, 5.4.2.11, 5.4.2.12
   D-Glycerate 2-phosphate <=> 3-Phospho-D-glycerate  (cytosol)
   Genes: g.216424.CDS.537 or g.216424.CDS.2857

19. glucose-1-phosphate adenylyltransferase, EC 2.7.7.27
   ATP + D-Glucose 1-phosphate + H+ => ADP alpha-D-glucoside(2-) + Diphosphate  (cytosol)
   Genes: unknown gene and g.216424.CDS.1448

20. Hexokinase (D-Glucose:ATP), EC 2.7.1.1, 2.7.1.2
   ATP + D-glucose => ADP + D-Glucose 6-phosphate + H+  (cytosol)

21. alpha-D-Glucose 6-phosphate ketol-isomerase, EC 5.1.3.15, 5.3.1.9
   D-Glucose 6-phosphate <=> beta-D-glucose 6-phosphate  (cytosol)
   Genes: g.216424.CDS.2100

22. beta-D-Glucose 6-phosphate ketol-isomerase, EC 5.3.1.9
   beta-D-glucose 6-phosphate <=> D-Fructose 6-phosphate  (cytosol)
   Genes: g.216424.CDS.2100

23. Phosphofructokinase, EC 2.7.1.11
   ATP + D-Fructose 6-phosphate => ADP + D-Fructose 1,6-bisphosphate + H+  (cytosol)

24. Glucose-6-Phosphate Isomerase, EC 5.3.1.9
   D-Glucose 6-phosphate <=> D-Fructose 6-phosphate  (cytosol)
   Genes: g.216424.CDS.2100

25. Phosphoglucomutase, EC 5.4.2.2, 5.4.2.5, 5.4.2.8
   D-Glucose 1-phosphate <=> D-Glucose 6-phosphate  (cytosol)

26. Phosphofructokinase, EC 2.7.1.11, 2.7.1.144, 2.7.1.56
   ATP + D-Tagatose 6-phosphate => ADP + H+ + D-Tagatose 1,6-biphosphate  (cytosol)
   Genes: g.216424.CDS.1197 and g.216424.CDS.1197

Subsystem: Glycolysis/gluconeogenesis